Degradation of aromatic compounds - Ricinus communis (castor bean)
KEGG pathway rcu01220
Organism: Ricinus communis (castor bean) (Eukaryotes > Plants > Eudicots > Spurge family)
Projected from a reference pathway through KEGG orthologs, so not all of it need apply to this organism.
Class: Pathway map

Reactions
- trans-Cinnamate => 4-Coumarate. trans-Cinnamate + [Reduced NADPH---hemoprotein reductase] + Oxygen <=> 4-Coumarate + [Oxidized NADPH---hemoprotein reductase] + H2O (R02253, EC 1.14.14.91). Catalysed by trans-cinnamate 4-monooxygenase: 8261059, 8282005.
- 6-Hydroxyhexanoic acid => Adipate semialdehyde. 6-Hydroxyhexanoic acid + NADP+ <=> Adipate semialdehyde + NADPH + H+ (R05231, EC 1.1.1.2). Catalysed by alcohol dehydrogenase (NADP+): 8275345, 8283889, 8283892, 8283893.
- 1-Hydroxymethylnaphthalene => 1-Naphthaldehyde. 1-Hydroxymethylnaphthalene + NAD+ <=> 1-Naphthaldehyde + NADH + H+ (R06917, EC 1.1.1.1). Catalysed by S-(hydroxymethyl)glutathione dehydrogenase / alcohol dehydrogenase: 8267871, 8276130.
- (2-Naphthyl)methanol => 2-Naphthaldehyde. (2-Naphthyl)methanol + NAD+ <=> 2-Naphthaldehyde + NADH + H+ (R06927, EC 1.1.1.1). Catalysed by S-(hydroxymethyl)glutathione dehydrogenase / alcohol dehydrogenase: 8267871, 8276130.
- Cinnamoyl-CoA => p-Coumaroyl-CoA. Cinnamoyl-CoA + [Reduced NADPH---hemoprotein reductase] + Oxygen <=> p-Coumaroyl-CoA + [Oxidized NADPH---hemoprotein reductase] + H2O (R08815, EC 1.14.14.91). Catalysed by trans-cinnamate 4-monooxygenase: 8261059, 8282005.
